One subsystem of MAG9 (Sahak212/metabolic_models), a genome-scale metabolic model of an organism or community that the file does not name: 4 reactions and 3 genes.

1. L-Tryptophan:2-oxoglutarate aminotransferase, EC 2.6.1.1, 2.6.1.57, 2.6.1.27
   2-Oxoglutarate + L-Tryptophan ⇌ L-Glutamate + Indolepyruvate  (cytosol)
   Genes: contig_201_pilon_pilon_842858_841803

2. L-Phenylalanine:2-oxoglutarate aminotransferase, EC 2.6.1.57
   2-Oxoglutarate + L-Phenylalanine ⇌ L-Glutamate + Phenylpyruvate  (cytosol)
   Genes: contig_201_pilon_pilon_538104_539264 or contig_201_pilon_pilon_842858_841803

3. 5-Hydroxy-L-tryptophan:2-oxoglutarate aminotransferase, EC 2.6.1.1, 2.6.1.57, 2.6.1.27
   2-Oxoglutarate + 5-Hydroxy-L-tryptophan ⇌ L-Glutamate + 5-Hydroxyindolepyruvate  (cytosol)
   Genes: contig_201_pilon_pilon_842858_841803

4. Phenylacetaldehyde:NAD+ oxidoreductase, EC 1.2.1.5
   H2O + NAD + alpha-Tolualdehyde ⇌ H+ + NADH + PACT  (cytosol)
   Genes: contig_201_pilon_pilon_922880_921459

Subsystem: L-phenylalanine degradation II (anaerobic)